AGORA2 Staphylococcus aureus PPUKM 332 2009: Starch and sucrose metabolism
Organism: Staphylococcus aureus PPUKM 332 2009
4 reactions and 3 genes.

1. beta-fructofuranosidase, EC 3.2.1.26
   Water + Sucrose 6-phosphate -> D-Fructose + D-Glucose 6-phosphate  (cytosol)

2. maltose-6-phosphate hydrolase, EC 3.2.1.122
   Water + Maltose 6-phosphate -> D-Glucose 6-phosphate + D-glucose  (cytosol)

3. maltose O-acetyltransferase, EC 2.3.1.79
   Acetyl-CoA + Maltose <-> Acetyl-maltose + Coenzyme A  (cytosol)
   Genes: C767_RS0100805 or C767_RS0113825

4. trehalose-6-phosphate hydrolase, EC 3.2.1.93
   Water + alpha,alpha-Trehalose 6-phosphate -> D-Glucose 6-phosphate + D-glucose  (cytosol)
   Genes: C767_RS0102585

Genes: C767_RS0100805, C767_RS0113825, C767_RS0102585